Xylene degradation - Streptomyces sp. VB1
KEGG pathway stvb00622
Organism: Streptomyces sp. VB1 (Prokaryotes > Bacteria > Actinomycetota > Streptomyces)
Projected from a reference pathway through KEGG orthologs, so not all of it need apply to this organism.
Only part of this genome's gene assignments is listed here.
Class: Metabolism > Xenobiotics biodegradation and metabolism

## Reactions
- 4-Methylbenzyl alcohol => p-Tolualdehyde. 4-Methylbenzyl alcohol + NAD+ <=> p-Tolualdehyde + NADH + H+ (R05282, EC 1.1.1.90). Catalysed by aryl-alcohol dehydrogenase: OH133_34995.
- 2-Methylbenzyl alcohol => 2-Methylbenzaldehyde. 2-Methylbenzyl alcohol + NAD+ <=> 2-Methylbenzaldehyde + NADH + H+ (R05348, EC 1.1.1.90). Catalysed by aryl-alcohol dehydrogenase: OH133_34995.
- 3-Methylbenzyl alcohol => 3-Methylbenzaldehyde. 3-Methylbenzyl alcohol + NAD+ <=> 3-Methylbenzaldehyde + NADH + H+ (R05347, EC 1.1.1.90). Catalysed by aryl-alcohol dehydrogenase: OH133_34995.
- 4-Hydroxy-2-oxopentanoate => Pyruvate + Acetaldehyde. Acetaldehyde + Pyruvate <=> 4-Hydroxy-2-oxopentanoate (R00750, EC 4.1.3.39). Catalysed by 4-hydroxy 2-oxovalerate aldolase: dmpG (OH133_01970).
